Metabolic pathways - Burkholderia pseudomallei MSHR346 (part 3 of 11)
KEGG pathway bpr01100
Organism: Burkholderia pseudomallei MSHR346 (Prokaryotes > Bacteria > Betaproteobacteria > Burkholderia)
The steps and any description are KEGG's general ones. This genome's genes are matched to them by orthology.

Benzoate degradation, benzoate => catechol / methylbenzoate => methylcatechol (module M00551, complete in this genome):
1) Benzoate <=> (1R,6S)-1,6-Dihydroxycyclohexa-2,4-diene-1-carboxylate. Benzoate + NADH + H+ + Oxygen <=> (1R,6S)-1,6-Dihydroxycyclohexa-2,4-diene-1-carboxylate + NAD+ (R05621, EC 1.14.12.10). Catalysed by benzoate/toluate 1,2-dioxygenase subunit alpha: benA (GBP346_B2021); benzoate/toluate 1,2-dioxygenase subunit beta: benB (GBP346_B2022); benzoate/toluate 1,2-dioxygenase reductase component: GBP346_B2023.
2) (1R,6S)-1,6-Dihydroxycyclohexa-2,4-diene-1-carboxylate <=> Catechol. (1R,6S)-1,6-Dihydroxycyclohexa-2,4-diene-1-carboxylate + NAD+ <=> Catechol + NADH + CO2 + H+ (R00813, EC 1.3.1.25). Catalysed by dihydroxycyclohexadiene carboxylate dehydrogenase: GBP346_B2024.
3) New starting compound: Toluate <=> cis-1,2-Dihydroxy-4-methylcyclohexa-3,5-diene-1-carboxylate. Toluate + Oxygen + NADH + H+ <=> cis-1,2-Dihydroxy-4-methylcyclohexa-3,5-diene-1-carboxylate + NAD+ (R05290, EC 1.14.12.-). Catalysed by benzoate/toluate 1,2-dioxygenase subunit alpha: benA; benzoate/toluate 1,2-dioxygenase subunit beta: benB; benzoate/toluate 1,2-dioxygenase reductase component: GBP346_B2023.
4) cis-1,2-Dihydroxy-4-methylcyclohexa-3,5-diene-1-carboxylate <=> 4-Methylcatechol. cis-1,2-Dihydroxy-4-methylcyclohexa-3,5-diene-1-carboxylate + NAD+ <=> 4-Methylcatechol + CO2 + NADH + H+ (R05292, EC 1.3.1.67). Catalysed by dihydroxycyclohexadiene carboxylate dehydrogenase: GBP346_B2024.
5) New starting compound: o-Toluate <=> 1,2-Dihydroxy-6-methylcyclohexa-3,5-dienecarboxylate. o-Toluate + Oxygen + NADH + H+ <=> 1,2-Dihydroxy-6-methylcyclohexa-3,5-dienecarboxylate + NAD+ (R05428, EC 1.14.12.-). Catalysed by benzoate/toluate 1,2-dioxygenase subunit alpha: benA; benzoate/toluate 1,2-dioxygenase subunit beta: benB; benzoate/toluate 1,2-dioxygenase reductase component: GBP346_B2023.
6) 1,2-Dihydroxy-6-methylcyclohexa-3,5-dienecarboxylate <=> 2,3-Dihydroxytoluene. 1,2-Dihydroxy-6-methylcyclohexa-3,5-dienecarboxylate + NAD+ <=> 2,3-Dihydroxytoluene + NADH + CO2 + H+ (R05314, EC 1.3.1.68). Catalysed by dihydroxycyclohexadiene carboxylate dehydrogenase: GBP346_B2024.
7) New starting compound: m-Methylbenzoate <=> 1,6-Dihydroxy-5-methylcyclohexa-2,4-dienecarboxylate. m-Methylbenzoate + NADH + Oxygen + H+ <=> 1,6-Dihydroxy-5-methylcyclohexa-2,4-dienecarboxylate + NAD+ (R05665, EC 1.14.12.-). Catalysed by benzoate/toluate 1,2-dioxygenase subunit alpha: benA; benzoate/toluate 1,2-dioxygenase subunit beta: benB; benzoate/toluate 1,2-dioxygenase reductase component: GBP346_B2023.
8) 1,6-Dihydroxy-5-methylcyclohexa-2,4-dienecarboxylate <=> 2,3-Dihydroxytoluene. 1,6-Dihydroxy-5-methylcyclohexa-2,4-dienecarboxylate + NAD+ <=> 2,3-Dihydroxytoluene + CO2 + NADH + H+ (R05309, EC 1.3.1.-). Catalysed by dihydroxycyclohexadiene carboxylate dehydrogenase: GBP346_B2024.

Ubiquinone biosynthesis, O2-independent, prokaryotes, chorismate (+ polyprenyl-PP) => ubiquinol (module M00989, complete in this genome):
1) Chorismate <=> 4-Hydroxybenzoate. Reaction R01302 (GBP346_A1187, GBP346_B2329), as in step 1 of module M00117.
2) 4-Hydroxybenzoate + all-trans-Polyprenyl diphosphate <=> 4-Hydroxy-3-polyprenylbenzoate. Reaction R05000 (ubiA), as in step 2 of module M00117.
3) 4-Hydroxy-3-polyprenylbenzoate <=> 2-Polyprenylphenol. Reaction R04985 (GBP346_A3212, GBP346_A3767), as in step 3 of module M00117.
4) 2-Polyprenylphenol <=> 2-Polyprenyl-6-hydroxyphenol. 2-Polyprenylphenol + Prephenate + Acceptor <=> 2-Polyprenyl-6-hydroxyphenol + Phenylpyruvate + CO2 + Reduced acceptor (R13439, EC 1.97.1.15). Catalysed by 2-(all-trans-polyprenyl)phenol 6-hydroxylase (prephenate) UbiU: GBP346_A2871; 2-(all-trans-polyprenyl)phenol 6-hydroxylase (prephenate) UbiV: yhbV (GBP346_A2870).
5) 2-Polyprenyl-6-hydroxyphenol <=> 2-Polyprenyl-6-methoxyphenol. Reaction R08769 (ubiG), as in step 5 of module M00117.
6) 2-Polyprenyl-6-methoxyphenol <=> 2-Methoxy-6-all-trans-polyprenyl-1,4-benzoquinol. 2-Polyprenyl-6-methoxyphenol + Prephenate + Acceptor <=> 2-Methoxy-6-all-trans-polyprenyl-1,4-benzoquinol + Phenylpyruvate + CO2 + Reduced acceptor (R13440, EC 1.97.1.15). Catalysed by 2-(all-trans-polyprenyl)phenol 6-hydroxylase (prephenate) UbiU: GBP346_A2871; 2-(all-trans-polyprenyl)phenol 6-hydroxylase (prephenate) UbiV: yhbV.
7) 2-Methoxy-6-all-trans-polyprenyl-1,4-benzoquinol <=> 5-Methoxy-2-methyl-3-(all-trans-polyprenyl)benzene-1,4-diol. Reaction R09737 (GBP346_A0595), as in step 7 of module M00117.
8) 5-Methoxy-2-methyl-3-(all-trans-polyprenyl)benzene-1,4-diol <=> 3-Demethylubiquinol. 5-Methoxy-2-methyl-3-(all-trans-polyprenyl)benzene-1,4-diol + Prephenate + Acceptor <=> 3-Demethylubiquinol + Phenylpyruvate + CO2 + Reduced acceptor (R13441, EC 1.97.1.15). Catalysed by 2-(all-trans-polyprenyl)phenol 6-hydroxylase (prephenate) UbiU: GBP346_A2871; 2-(all-trans-polyprenyl)phenol 6-hydroxylase (prephenate) UbiV: yhbV.
9) 3-Demethylubiquinol <=> Ubiquinol. Reaction R12657 (ubiG), as in step 9 of module M00117.

PreQ1 biosynthesis, GTP => 7-Aminomethyl-7-deazaguanine (module M00988, complete in this genome):
1) GTP <=> Formamidopyrimidine nucleoside triphosphate. Reaction R00428 (GBP346_B1006, GBP346_B1469, folE, GBP346_B1829), as in step 1 of module M00126.
2) Formamidopyrimidine nucleoside triphosphate <=> 2,5-Diaminopyrimidine nucleoside triphosphate. Reaction R05046 (GBP346_B1006, GBP346_B1469, folE, GBP346_B1829), as in step 2 of module M00126.
3) 2,5-Diaminopyrimidine nucleoside triphosphate <=> 2,5-Diamino-6-(5'-triphosphoryl-3',4'-trihydroxy-2'-oxopentyl)-amino-4-oxopyrimidine. Reaction R05048 (GBP346_B1006, GBP346_B1469, folE, GBP346_B1829), as in step 3 of module M00126.
4) 2,5-Diamino-6-(5'-triphosphoryl-3',4'-trihydroxy-2'-oxopentyl)-amino-4-oxopyrimidine <=> 7,8-Dihydroneopterin 3'-triphosphate. Reaction R04639 (GBP346_B1006, GBP346_B1469, folE, GBP346_B1829), as in step 4 of module M00126.
5) 7,8-Dihydroneopterin 3'-triphosphate <=> 6-Carboxy-5,6,7,8-tetrahydropterin. 7,8-Dihydroneopterin 3'-triphosphate + H2O <=> 6-Carboxy-5,6,7,8-tetrahydropterin + Acetaldehyde + Triphosphate (R09959, EC 4.1.2.50). Catalysed by 6-pyruvoyltetrahydropterin/6-carboxytetrahydropterin synthase: queD (GBP346_A0075).
6) 6-Carboxy-5,6,7,8-tetrahydropterin <=> 7-Carboxy-7-carbaguanine. 6-Carboxy-5,6,7,8-tetrahydropterin <=> 7-Carboxy-7-carbaguanine + Ammonia (R10002, EC 4.3.99.3). Catalysed by 7-carboxy-7-deazaguanine synthase: GBP346_A0074.
7) 7-Carboxy-7-carbaguanine <=> 7-Cyano-7-carbaguanine. 2 ATP + Ammonia + 7-Carboxy-7-carbaguanine <=> 2 AMP + 2 Diphosphate + 7-Cyano-7-carbaguanine (R09978, EC 6.3.4.20). Catalysed by 7-cyano-7-deazaguanine synthase: GBP346_A0073.
8) 7-Cyano-7-carbaguanine <=> 7-Aminomethyl-7-carbaguanine. 7-Aminomethyl-7-carbaguanine + 2 NADP+ <=> 7-Cyano-7-carbaguanine + 2 NADPH + 2 H+ (R07605, EC 1.7.1.13). Catalysed by 7-cyano-7-deazaguanine reductase: queF (GBP346_A0589).

Shikimate pathway, phosphoenolpyruvate + erythrose-4P => chorismate (module M00022, complete in this genome):
1) Phosphoenolpyruvate + D-Erythrose 4-phosphate <=> 2-Dehydro-3-deoxy-D-arabino-heptonate 7-phosphate. Phosphoenolpyruvate + D-Erythrose 4-phosphate + H2O <=> 2-Dehydro-3-deoxy-D-arabino-heptonate 7-phosphate + Orthophosphate (R01826, EC 2.5.1.54). Catalysed by 3-deoxy-7-phosphoheptulonate synthase: GBP346_A3470, GBP346_B1081.
2) 2-Dehydro-3-deoxy-D-arabino-heptonate 7-phosphate <=> 3-Dehydroquinate. 2-Dehydro-3-deoxy-D-arabino-heptonate 7-phosphate <=> 3-Dehydroquinate + Orthophosphate (R03083, EC 4.2.3.4). Catalysed by 3-dehydroquinate synthase: aroB (GBP346_A3884).
3) 3-Dehydroquinate <=> 3-Dehydroshikimate. 3-Dehydroquinate <=> 3-Dehydroshikimate + H2O (R03084, EC 4.2.1.10). Catalysed by 3-dehydroquinate dehydratase II: aroQ_1 (GBP346_A3647), aroQ_2 (GBP346_B3155).
4) 3-Dehydroshikimate <=> Shikimate. Shikimate + NADP+ <=> 3-Dehydroshikimate + NADPH + H+ (R02413, EC 1.1.1.25). Catalysed by shikimate dehydrogenase: aroE (GBP346_A3640).
5) Shikimate <=> Shikimate 3-phosphate. ATP + Shikimate <=> ADP + Shikimate 3-phosphate (R02412, EC 2.7.1.71). Catalysed by shikimate kinase: aroK_2 (GBP346_A3885).
6) Shikimate 3-phosphate <=> 5-O-(1-Carboxyvinyl)-3-phosphoshikimate. Phosphoenolpyruvate + Shikimate 3-phosphate <=> Orthophosphate + 5-O-(1-Carboxyvinyl)-3-phosphoshikimate (R03460, EC 2.5.1.19). Catalysed by 3-phosphoshikimate 1-carboxyvinyltransferase: GBP346_A0650, GBP346_A0651, aroA (GBP346_A3064).
7) 5-O-(1-Carboxyvinyl)-3-phosphoshikimate <=> Chorismate. 5-O-(1-Carboxyvinyl)-3-phosphoshikimate <=> Chorismate + Orthophosphate (R01714, EC 4.2.3.5). Catalysed by chorismate synthase: aroC (GBP346_A1735).

Betaine degradation, bacteria, betaine => pyruvate (module M00975, complete in this genome):
1) Betaine <=> N,N-Dimethylglycine. Betaine + NADH + H+ + Oxygen <=> N,N-Dimethylglycine + NAD+ + Formaldehyde + H2O (R13016, EC 1.14.13.251). Catalysed by glycine betaine monooxygenase A: GBP346_B0022; glycine betaine monooxygenase B: GBP346_B0023.
2) N,N-Dimethylglycine <=> Sarcosine. N,N-Dimethylglycine + 2 Oxidized ferredoxin + H2O <=> Sarcosine + Formaldehyde + 2 Reduced ferredoxin + 2 H+ (R13028, EC 1.5.7.3). Catalysed by N,N-dimethylglycine/sarcosine dehydrogenase: GBP346_B0018; N,N-dimethylglycine/sarcosine dehydrogenase ferredoxin subunit: GBP346_B0019; N,N-dimethylglycine/sarcosine catabolism electron transfer flavoprotein subunit alpha: GBP346_B0020; N,N-dimethylglycine/sarcosine catabolism electron transfer flavoprotein subunit beta: GBP346_B0021.
3) Sarcosine <=> Glycine. Sarcosine + H2O + Oxygen <=> Glycine + Formaldehyde + Hydrogen peroxide (R00610, EC 1.5.3.1). Catalysed by sarcosine oxidase, subunit alpha: GBP346_B1269; sarcosine oxidase, subunit beta: GBP346_B1271; sarcosine oxidase, subunit delta: GBP346_B1270; sarcosine oxidase, subunit gamma: GBP346_B1268. Alternatively: Sarcosine + Tetrahydrofolate + Oxygen <=> Glycine + 5,10-Methylenetetrahydrofolate + Hydrogen peroxide (R12967, EC 1.5.3.24). Catalysed by sarcosine oxidase, subunit alpha: GBP346_B1269; sarcosine oxidase, subunit beta: GBP346_B1271; sarcosine oxidase, subunit delta: GBP346_B1270; sarcosine oxidase, subunit gamma: GBP346_B1268. Alternatively: Sarcosine + 2 Oxidized ferredoxin + H2O <=> Glycine + Formaldehyde + 2 Reduced ferredoxin + 2 H+ (R13029, EC 1.5.7.3). Catalysed by N,N-dimethylglycine/sarcosine dehydrogenase: GBP346_B0018; N,N-dimethylglycine/sarcosine dehydrogenase ferredoxin subunit: GBP346_B0019; N,N-dimethylglycine/sarcosine catabolism electron transfer flavoprotein subunit alpha: GBP346_B0020; N,N-dimethylglycine/sarcosine catabolism electron transfer flavoprotein subunit beta: GBP346_B0021.
4) Glycine <=> L-Serine. 5,10-Methylenetetrahydrofolate + Glycine + H2O <=> Tetrahydrofolate + L-Serine (R00945, EC 2.1.2.1). Catalysed by glycine hydroxymethyltransferase: glyA_1 (GBP346_A3374), glyA_2 (GBP346_B0015).
5) L-Serine <=> Pyruvate. L-Serine <=> Pyruvate + Ammonia (R00220, EC 4.3.1.17, 4.3.1.19). Catalysed by L-serine dehydratase: GBP346_A4103, GBP346_B1272; threonine dehydratase: ilvA_1 (GBP346_A0590), GBP346_A2474, ilvA_2 (GBP346_B1056).

UDP-MurNAc biosynthesis, Fru-6P => UDP-MurNAc (module M00995, complete in this genome):
1) D-Fructose 6-phosphate <=> D-Glucosamine 6-phosphate. L-Glutamine + D-Fructose 6-phosphate <=> L-Glutamate + D-Glucosamine 6-phosphate (R00768, EC 2.6.1.16). Catalysed by glutamine---fructose-6-phosphate transaminase (isomerizing): glmS_1 (GBP346_A0243), GBP346_A0464, glmS_2 (GBP346_A1456), glmS_3 (GBP346_B2180).
2) D-Glucosamine 6-phosphate <=> alpha-D-Glucosamine 1-phosphate. alpha-D-Glucosamine 1-phosphate <=> D-Glucosamine 6-phosphate (R02060, EC 5.4.2.10). Catalysed by phosphoglucosamine mutase: glmM (GBP346_A1519).
3) alpha-D-Glucosamine 1-phosphate <=> N-Acetyl-alpha-D-glucosamine 1-phosphate. Acetyl-CoA + alpha-D-Glucosamine 1-phosphate <=> CoA + N-Acetyl-alpha-D-glucosamine 1-phosphate (R05332, EC 2.3.1.157). Catalysed by bifunctional UDP-N-acetylglucosamine pyrophosphorylase / glucosamine-1-phosphate N-acetyltransferase: glmU (GBP346_A0244).
4) N-Acetyl-alpha-D-glucosamine 1-phosphate <=> UDP-N-acetyl-alpha-D-glucosamine. UTP + N-Acetyl-alpha-D-glucosamine 1-phosphate <=> Diphosphate + UDP-N-acetyl-alpha-D-glucosamine (R00416, EC 2.7.7.23). Catalysed by bifunctional UDP-N-acetylglucosamine pyrophosphorylase / glucosamine-1-phosphate N-acetyltransferase: glmU.
5) UDP-N-acetyl-alpha-D-glucosamine <=> UDP-N-acetyl-3-(1-carboxyvinyl)-D-glucosamine. Phosphoenolpyruvate + UDP-N-acetyl-alpha-D-glucosamine <=> UDP-N-acetyl-3-(1-carboxyvinyl)-D-glucosamine + Orthophosphate (R00660, EC 2.5.1.7). Catalysed by UDP-N-acetylglucosamine 1-carboxyvinyltransferase: murA (GBP346_A3853), GBP346_B0693.
6) UDP-N-acetyl-3-(1-carboxyvinyl)-D-glucosamine <=> UDP-N-acetylmuramate. UDP-N-acetylmuramate + NAD+ <=> UDP-N-acetyl-3-(1-carboxyvinyl)-D-glucosamine + NADH + H+ (R03191, EC 1.3.1.98). Catalysed by UDP-N-acetylmuramate dehydrogenase: murB (GBP346_A0843). Alternatively: UDP-N-acetylmuramate + NADP+ <=> UDP-N-acetyl-3-(1-carboxyvinyl)-D-glucosamine + NADPH + H+ (R03192, EC 1.3.1.98). Catalysed by UDP-N-acetylmuramate dehydrogenase: murB.

Tryptophan biosynthesis, chorismate => tryptophan (module M00023, complete in this genome):
1) Chorismate <=> Anthranilate. Chorismate + Ammonia <=> Anthranilate + Pyruvate + H2O (R00985, EC 4.1.3.27). Catalysed by anthranilate synthase component I: trpE (GBP346_A3730); anthranilate synthase component II: GBP346_A3731. Alternatively: Chorismate + L-Glutamine <=> Anthranilate + Pyruvate + L-Glutamate (R00986, EC 4.1.3.27). Catalysed by anthranilate synthase component I: trpE; anthranilate synthase component II: GBP346_A3731.
2) Anthranilate <=> N-(5-Phospho-D-ribosyl)anthranilate. N-(5-Phospho-D-ribosyl)anthranilate + Diphosphate <=> Anthranilate + 5-Phospho-alpha-D-ribose 1-diphosphate (R01073, EC 2.4.2.18). Catalysed by anthranilate phosphoribosyltransferase: trpD (GBP346_A3732).
3) N-(5-Phospho-D-ribosyl)anthranilate <=> 1-(2-Carboxyphenylamino)-1-deoxy-D-ribulose 5-phosphate (R03509, EC 5.3.1.24). Catalysed by phosphoribosylanthranilate isomerase: trpF (GBP346_B1725).
4) 1-(2-Carboxyphenylamino)-1-deoxy-D-ribulose 5-phosphate <=> Indoleglycerol phosphate. 1-(2-Carboxyphenylamino)-1-deoxy-D-ribulose 5-phosphate <=> Indoleglycerol phosphate + CO2 + H2O (R03508, EC 4.1.1.48). Catalysed by indole-3-glycerol phosphate synthase: trpC (GBP346_A3733).
5) Indoleglycerol phosphate <=> L-Tryptophan. L-Serine + Indoleglycerol phosphate <=> L-Tryptophan + D-Glyceraldehyde 3-phosphate + H2O (R02722, EC 4.2.1.20). Catalysed by tryptophan synthase alpha chain: trpA (GBP346_B1722); tryptophan synthase beta chain: trpB (GBP346_B1724).

Ornithine biosynthesis, glutamate => ornithine (module M00028, complete in this genome):
1) L-Glutamate <=> N-Acetyl-L-glutamate. Acetyl-CoA + L-Glutamate <=> CoA + N-Acetyl-L-glutamate (R00259, EC 2.3.1.1). Catalysed by glutamate N-acetyltransferase / amino-acid N-acetyltransferase: argJ (GBP346_A3687); amino-acid N-acetyltransferase: argA (GBP346_A2824).
2) N-Acetyl-L-glutamate <=> N-Acetyl-L-glutamate 5-phosphate. ATP + N-Acetyl-L-glutamate <=> ADP + N-Acetyl-L-glutamate 5-phosphate (R02649, EC 2.7.2.8). Catalysed by acetylglutamate kinase: GBP346_A0099.
3) N-Acetyl-L-glutamate 5-phosphate <=> N-Acetyl-L-glutamate 5-semialdehyde. N-Acetyl-L-glutamate 5-semialdehyde + Orthophosphate + NADP+ <=> N-Acetyl-L-glutamate 5-phosphate + NADPH + H+ (R03443, EC 1.2.1.38). Catalysed by N-acetyl-gamma-glutamyl-phosphate reductase: argC (GBP346_A3981).
4) N-Acetyl-L-glutamate 5-semialdehyde <=> N-Acetylornithine. N-Acetylornithine + 2-Oxoglutarate <=> N-Acetyl-L-glutamate 5-semialdehyde + L-Glutamate (R02283, EC 2.6.1.11). Catalysed by acetylornithine/N-succinyldiaminopimelate aminotransferase: GBP346_A0918.
5) N-Acetylornithine <=> L-Ornithine. N-Acetylornithine + H2O <=> Acetate + L-Ornithine (R00669, EC 3.5.1.16). Catalysed by acetylornithine deacetylase: argE (GBP346_A2473). Alternatively: N-Acetylornithine + L-Glutamate <=> L-Ornithine + N-Acetyl-L-glutamate (R02282, EC 2.3.1.35). Catalysed by glutamate N-acetyltransferase / amino-acid N-acetyltransferase: argJ.

Glyoxylate cycle (module M00012, complete in this genome):
1) Acetyl-CoA + Oxaloacetate <=> Citrate. Reaction R00351 (GBP346_A0868, gltA, GBP346_B2963), as in step 1 of module M00009.
2) Citrate <=> cis-Aconitate. Reaction R01325 (acnA), as in step 2 of module M00009.
3) cis-Aconitate <=> Isocitrate. Reaction R01900 (acnA), as in step 2 of module M00009.
4) Isocitrate <=> Glyoxylate. Isocitrate <=> Succinate + Glyoxylate (R00479, EC 4.1.3.1). Catalysed by isocitrate/methylisocitrate lyase: aceA.
5) Acetyl-CoA + Glyoxylate <=> (S)-Malate. (S)-Malate + CoA <=> Acetyl-CoA + H2O + Glyoxylate (R00472, EC 2.3.3.9). Catalysed by malate synthase: aceB (GBP346_A2599).
6) (S)-Malate <=> Oxaloacetate. Reaction R00342 (GBP346_B1754), as in step 10 of module M00009.

Threonine biosynthesis, aspartate => homoserine => threonine (module M00018, complete in this genome):
1) L-Aspartate <=> 4-Phospho-L-aspartate. Reaction R00480 (GBP346_A2661), as in step 1 of module M00016.
2) 4-Phospho-L-aspartate <=> L-Aspartate 4-semialdehyde. Reaction R02291 (asd), as in step 2 of module M00016.
3) L-Aspartate 4-semialdehyde <=> L-Homoserine. L-Homoserine + NAD+ <=> L-Aspartate 4-semialdehyde + NADH + H+ (R01773, EC 1.1.1.3). Catalysed by homoserine dehydrogenase: GBP346_A2340. Alternatively: L-Homoserine + NADP+ <=> L-Aspartate 4-semialdehyde + NADPH + H+ (R01775, EC 1.1.1.3). Catalysed by homoserine dehydrogenase: GBP346_A2340.
4) L-Homoserine <=> O-Phospho-L-homoserine. ATP + L-Homoserine <=> ADP + O-Phospho-L-homoserine (R01771, EC 2.7.1.39). Catalysed by homoserine kinase type II: thrB (GBP346_B1858).
5) O-Phospho-L-homoserine <=> L-Threonine. O-Phospho-L-homoserine + H2O <=> L-Threonine + Orthophosphate (R01466, EC 4.2.3.1). Catalysed by threonine synthase: thrC (GBP346_A2339).

Pyrimidine deoxyribonucleotide biosynthesis, UDP => dTTP (module M00938, complete in this genome):
1) UDP <=> dUDP. Reaction R02018 (GBP346_A3658, GBP346_B2569, GBP346_B3323, GBP346_A3657), as in step 7 of module M00053.
2) dUDP <=> dUTP. Reaction R02331 (GBP346_A2301), as in step 8 of module M00053.
3) dUTP <=> dUMP. dUTP + H2O <=> dUMP + Diphosphate (R02100, EC 3.6.1.23). Catalysed by dUTP diphosphatase: GBP346_A0893.
4) dUMP <=> dTMP. dUMP + 5,10-Methylenetetrahydrofolate <=> Dihydrofolate + dTMP (R02101, EC 2.1.1.45). Catalysed by thymidylate synthase: thyA_1 (GBP346_A3013), thyA_2 (GBP346_B0807).
5) dTMP <=> dTDP. ATP + dTMP <=> ADP + dTDP (R02094, EC 2.7.4.9). Catalysed by dTMP kinase: tmk (GBP346_A2390).
6) dTDP <=> dTTP. ATP + dTDP <=> ADP + dTTP (R02093, EC 2.7.4.6). Catalysed by nucleoside-diphosphate kinase: GBP346_A2301.

Adenine ribonucleotide degradation, AMP => Urate (module M00958, complete in this genome):
1) AMP <=> IMP. Reaction R00181. No gene is listed for this step.
2) IMP <=> Inosine. IMP + H2O <=> Inosine + Orthophosphate (R01126, EC 3.1.3.5). Catalysed by 5'/3'-nucleotidase: surE (GBP346_A2309).
3) From the substrate of step 1: AMP <=> Adenosine. AMP + H2O <=> Adenosine + Orthophosphate (R00183, EC 3.1.3.5). Catalysed by 5'/3'-nucleotidase: surE.
4) Adenosine <=> Inosine. Adenosine + H2O <=> Inosine + Ammonia (R01560, EC 3.5.4.4). Catalysed by purine-nucleoside/S-methyl-5'-thioadenosine phosphorylase / adenosine deaminase: GBP346_A2275.
5) Inosine <=> Hypoxanthine. Inosine + Orthophosphate <=> Hypoxanthine + alpha-D-Ribose 1-phosphate (R01863, EC 2.4.2.1). Catalysed by purine-nucleoside/S-methyl-5'-thioadenosine phosphorylase / adenosine deaminase: GBP346_A2275.
6) Hypoxanthine <=> Xanthine. Hypoxanthine + NAD+ + H2O <=> Xanthine + NADH + H+ (R01768, EC 1.17.1.4). Catalysed by xanthine dehydrogenase small subunit: xdhA (GBP346_A3340); xanthine dehydrogenase large subunit: xdhB (GBP346_A3339).
7) Xanthine <=> Urate. Xanthine + NAD+ + H2O <=> Urate + NADH + H+ (R02103, EC 1.17.1.4). Catalysed by xanthine dehydrogenase small subunit: xdhA; xanthine dehydrogenase large subunit: xdhB.

Guanine ribonucleotide biosynthesis, IMP => GDP,GTP (module M00050, complete in this genome):
1) IMP <=> Xanthosine 5'-phosphate. IMP + NAD+ + H2O <=> Xanthosine 5'-phosphate + NADH + H+ (R01130, EC 1.1.1.205). Catalysed by IMP dehydrogenase: guaB (GBP346_A2528).
2) Xanthosine 5'-phosphate <=> GMP. ATP + Xanthosine 5'-phosphate + Ammonia <=> AMP + Diphosphate + GMP (R01230, EC 6.3.5.2). Catalysed by GMP synthase (glutamine-hydrolysing): GBP346_A2525, GBP346_A4186. Alternatively: ATP + Xanthosine 5'-phosphate + L-Glutamine + H2O <=> AMP + Diphosphate + GMP + L-Glutamate (R01231, EC 6.3.5.2). Catalysed by GMP synthase (glutamine-hydrolysing): GBP346_A2525, GBP346_A4186.
3) GMP <=> GDP. ATP + GMP <=> ADP + GDP (R00332, EC 2.7.4.8). Catalysed by guanylate kinase: gmk (GBP346_A3153).
4) GDP <=> GTP. ATP + GDP <=> ADP + GTP (R00330, EC 2.7.4.6). Catalysed by nucleoside-diphosphate kinase: GBP346_A2301.

Pyrimidine ribonucleotide biosynthesis, UMP => UDP/UTP,CDP/CTP (module M00052, complete in this genome):
1) UMP <=> UDP. ATP + UMP <=> ADP + UDP (R00158, EC 2.7.4.22). Catalysed by uridylate kinase: pyrH (GBP346_A2560).
2) UDP <=> UTP. ATP + UDP <=> ADP + UTP (R00156, EC 2.7.4.6). Catalysed by nucleoside-diphosphate kinase: GBP346_A2301.
3) UTP <=> CTP. ATP + UTP + Ammonia <=> ADP + Orthophosphate + CTP (R00571, EC 6.3.4.2). Catalysed by CTP synthase: pyrG (GBP346_A2758). Alternatively: ATP + UTP + L-Glutamine + H2O <=> ADP + Orthophosphate + CTP + L-Glutamate (R00573, EC 6.3.4.2). Catalysed by CTP synthase: pyrG.
4) CTP <=> CDP. ATP + CDP <=> ADP + CTP (R00570, EC 2.7.4.6). Catalysed by nucleoside-diphosphate kinase: GBP346_A2301.

ADP-LDmanHep biosynthesis, sedoheptulose-7P => ADP-LDmanHep (module M00064, complete in this genome):
1) Sedoheptulose 7-phosphate <=> D-glycero-beta-D-manno-Heptose 7-phosphate (R05645, EC 5.3.1.28). Catalysed by D-sedoheptulose 7-phosphate isomerase: GBP346_A3420, GBP346_A4004.
2) D-glycero-beta-D-manno-Heptose 7-phosphate <=> D-glycero-beta-D-manno-Heptose 1,7-bisphosphate. ATP + D-glycero-beta-D-manno-Heptose 7-phosphate <=> ADP + D-glycero-beta-D-manno-Heptose 1,7-bisphosphate (R05646, EC 2.7.1.167). Catalysed by D-glycero-beta-D-manno-heptose-7-phosphate kinase: rfaE_2 (GBP346_A3057).
3) D-glycero-beta-D-manno-Heptose 1,7-bisphosphate <=> D-glycero-beta-D-manno-Heptose 1-phosphate. D-glycero-beta-D-manno-Heptose 1,7-bisphosphate + H2O <=> D-glycero-beta-D-manno-Heptose 1-phosphate + Orthophosphate (R05647, EC 3.1.3.82). Catalysed by D-glycero-D-manno-heptose 1,7-bisphosphate phosphatase: GBP346_A0628, GBP346_A3418, GBP346_B2531.
4) D-glycero-beta-D-manno-Heptose 1-phosphate <=> ADP-D-glycero-beta-D-manno-heptose. ATP + D-glycero-beta-D-manno-Heptose 1-phosphate <=> Diphosphate + ADP-D-glycero-beta-D-manno-heptose (R05644, EC 2.7.7.70). Catalysed by D-glycero-beta-D-manno-heptose 1-phosphate adenylyltransferase: rfaE_1 (GBP346_A0353).
5) ADP-D-glycero-beta-D-manno-heptose <=> ADP-L-glycero-beta-D-manno-heptose (R05176, EC 5.1.3.20). Catalysed by ADP-L-glycero-D-manno-heptose 6-epimerase: rfaD (GBP346_A3056).

Tyrosine degradation, tyrosine => homogentisate (module M00044, complete in this genome):
1) L-Tyrosine <=> 3-(4-Hydroxyphenyl)pyruvate. L-Tyrosine + 2-Oxoglutarate <=> 3-(4-Hydroxyphenyl)pyruvate + L-Glutamate (R00734, EC 2.6.1.57, 2.6.1.9). Catalysed by histidinol-phosphate aminotransferase: hisC_1, GBP346_A2039, hisC_2, GBP346_B0303; aromatic-amino-acid transaminase: GBP346_B0437, GBP346_B2451, GBP346_B3179.
2) 3-(4-Hydroxyphenyl)pyruvate <=> Homogentisate. 3-(4-Hydroxyphenyl)pyruvate + Oxygen <=> Homogentisate + CO2 (R02521, EC 1.13.11.27). Catalysed by 4-hydroxyphenylpyruvate dioxygenase: hppD (GBP346_A3971).
3) Homogentisate <=> 4-Maleylacetoacetate. Homogentisate + Oxygen <=> 4-Maleylacetoacetate (R02519, EC 1.13.11.5). Catalysed by homogentisate 1,2-dioxygenase: hmgA (GBP346_A3353).
4) 4-Maleylacetoacetate <=> 4-Fumarylacetoacetate (R03181, EC 5.2.1.2). Catalysed by maleylacetoacetate isomerase: maiA (GBP346_A0487).
5) 4-Fumarylacetoacetate <=> Acetoacetate + Fumarate. Acetoacetate + Fumarate <=> 4-Fumarylacetoacetate + H2O (R01364, EC 3.7.1.2). Catalysed by fumarylacetoacetase: fahA (GBP346_A3352); fumarylacetoacetate (FAA) hydrolase: GBP346_A0345.

Histidine degradation, histidine => N-formiminoglutamate => glutamate (module M00045, complete in this genome):
1) L-Histidine <=> Urocanate. L-Histidine <=> Urocanate + Ammonia (R01168, EC 4.3.1.3). Catalysed by histidine ammonia-lyase: GBP346_A2097, hutH (GBP346_A2846).
2) Urocanate <=> 4-Imidazolone-5-propanoate. 4-Imidazolone-5-propanoate <=> Urocanate + H2O (R02914, EC 4.2.1.49). Catalysed by urocanate hydratase: hutU_1 (GBP346_A2095), hutU_2 (GBP346_A2844).
3) 4-Imidazolone-5-propanoate <=> N-Formimino-L-glutamate. 4-Imidazolone-5-propanoate + H2O <=> N-Formimino-L-glutamate (R02288, EC 3.5.2.7). Catalysed by imidazolonepropionase: hutI (GBP346_A2842).
4) N-Formimino-L-glutamate <=> N-Formyl-L-glutamate. N-Formimino-L-glutamate + H2O <=> N-Formyl-L-glutamate + Ammonia (R02286, EC 3.5.3.13). Catalysed by formimidoylglutamate deiminase: hutF (GBP346_A2841).
5) N-Formyl-L-glutamate <=> L-Glutamate. N-Formyl-L-glutamate + H2O <=> Formate + L-Glutamate (R00525, EC 3.5.1.68). Catalysed by N-formylglutamate deformylase: hutG (GBP346_A2838).

Pantothenate biosynthesis, valine/L-aspartate => pantothenate (module M00119, complete in this genome):
1) L-Valine <=> 3-Methyl-2-oxobutanoic acid. Reaction R01214 (ilvE_1, ilvE_2), as in step 5 of module M00019.
2) 3-Methyl-2-oxobutanoic acid <=> 2-Dehydropantoate. 5,10-Methylenetetrahydrofolate + 3-Methyl-2-oxobutanoic acid + H2O <=> Tetrahydrofolate + 2-Dehydropantoate (R01226, EC 2.1.2.11). Catalysed by 3-methyl-2-oxobutanoate hydroxymethyltransferase: panB (GBP346_A3452).
3) 2-Dehydropantoate <=> (R)-Pantoate. (R)-Pantoate + NADP+ <=> 2-Dehydropantoate + NADPH + H+ (R02472, EC 1.1.1.169). Catalysed by 2-dehydropantoate 2-reductase: panE_1 (GBP346_A0816), panE_2 (GBP346_A0862), panE_3 (GBP346_A2442).
4) New starting compound: L-Aspartate <=> beta-Alanine. L-Aspartate <=> beta-Alanine + CO2 (R00489, EC 4.1.1.11). Catalysed by aspartate 1-decarboxylase: panD (GBP346_A1041).
5) (R)-Pantoate + beta-Alanine <=> Pantothenate. ATP + (R)-Pantoate + beta-Alanine <=> AMP + Diphosphate + Pantothenate (R02473, EC 6.3.2.1). Catalysed by pantoate--beta-alanine ligase: panC (GBP346_A1042).

Coenzyme A biosynthesis, pantothenate => CoA (module M00120, complete in this genome):
1) Pantothenate <=> D-4'-Phosphopantothenate. ATP + Pantothenate <=> ADP + D-4'-Phosphopantothenate (R03018, EC 2.7.1.33). Catalysed by type III pantothenate kinase: GBP346_A0355.
2) D-4'-Phosphopantothenate <=> (R)-4'-Phosphopantothenoyl-L-cysteine. CTP + D-4'-Phosphopantothenate + L-Cysteine <=> CMP + Diphosphate + (R)-4'-Phosphopantothenoyl-L-cysteine (R04231, EC 6.3.2.5). Catalysed by phosphopantothenoylcysteine decarboxylase / phosphopantothenate---cysteine ligase: coaBC (GBP346_A0894).
3) (R)-4'-Phosphopantothenoyl-L-cysteine <=> Pantetheine 4'-phosphate. (R)-4'-Phosphopantothenoyl-L-cysteine <=> Pantetheine 4'-phosphate + CO2 (R03269, EC 4.1.1.36). Catalysed by phosphopantothenoylcysteine decarboxylase / phosphopantothenate---cysteine ligase: coaBC.
4) Pantetheine 4'-phosphate <=> Dephospho-CoA. ATP + Pantetheine 4'-phosphate <=> Diphosphate + Dephospho-CoA (R03035, EC 2.7.7.3). Catalysed by pantetheine-phosphate adenylyltransferase: coaD (GBP346_A0491).
5) Dephospho-CoA <=> CoA. ATP + Dephospho-CoA <=> ADP + CoA (R00130, EC 2.7.1.24). Catalysed by dephospho-CoA kinase: coaE (GBP346_A3682).

Biotin biosynthesis, pimeloyl-ACP/CoA => biotin (module M00123, complete in this genome):
1) Pimeloyl-[acyl-carrier protein] <=> 8-Amino-7-oxononanoate. Pimeloyl-[acyl-carrier protein] + L-Alanine <=> 8-Amino-7-oxononanoate + Acyl-carrier protein + CO2 (R10124, EC 2.3.1.47). Catalysed by 8-amino-7-oxononanoate synthase: bioF (GBP346_A0316).
2) New starting compound: Pimeloyl-CoA <=> 8-Amino-7-oxononanoate. Pimeloyl-CoA + L-Alanine <=> 8-Amino-7-oxononanoate + CoA + CO2 (R03210, EC 2.3.1.47). Catalysed by 8-amino-7-oxononanoate synthase: bioF.
3) 8-Amino-7-oxononanoate <=> 7,8-Diaminononanoate. S-Adenosyl-L-methionine + 8-Amino-7-oxononanoate <=> S-Adenosyl-4-methylthio-2-oxobutanoate + 7,8-Diaminononanoate (R03231, EC 2.6.1.62). Catalysed by adenosylmethionine---8-amino-7-oxononanoate aminotransferase: bioA (GBP346_A0317).
4) 7,8-Diaminononanoate <=> Dethiobiotin. ATP + 7,8-Diaminononanoate + CO2 <=> ADP + Orthophosphate + Dethiobiotin (R03182, EC 6.3.3.3). Catalysed by dethiobiotin synthetase: bioD (GBP346_A0315).
5) Dethiobiotin <=> Biotin. Dethiobiotin + Sulfur donor + 2 S-Adenosyl-L-methionine + 2 e- + 2 H+ <=> Biotin + 2 L-Methionine + 2 5'-Deoxyadenosine (R01078, EC 2.8.1.6). Catalysed by biotin synthase: bioB (GBP346_A0314).

Homoprotocatechuate degradation, homoprotocatechuate => 2-oxohept-3-enedioate (module M00533, complete in this genome):
1) 3,4-Dihydroxyphenylacetate <=> 2-Hydroxy-5-carboxymethylmuconate semialdehyde. 3,4-Dihydroxyphenylacetate + Oxygen <=> 2-Hydroxy-5-carboxymethylmuconate semialdehyde (R03303, EC 1.13.11.15). Catalysed by 3,4-dihydroxyphenylacetate 2,3-dioxygenase: hpaD (GBP346_B0219).
2) 2-Hydroxy-5-carboxymethylmuconate semialdehyde <=> 5-Carboxymethyl-2-hydroxymuconate. 2-Hydroxy-5-carboxymethylmuconate semialdehyde + NAD+ + H2O <=> 5-Carboxymethyl-2-hydroxymuconate + NADH + H+ (R04418, EC 1.2.1.60). Catalysed by 5-carboxymethyl-2-hydroxymuconic-semialdehyde dehydrogenase: hpaE (GBP346_B0218).
3) 5-Carboxymethyl-2-hydroxymuconate <=> 5-Carboxy-2-oxohept-3-enedioate (R04379, EC 5.3.3.10). Catalysed by 5-carboxymethyl-2-hydroxymuconate isomerase: hpcD (GBP346_B0220).
4) 5-Carboxy-2-oxohept-3-enedioate <=> 2-Hydroxyhepta-2,4-dienedioate. 5-Carboxy-2-oxohept-3-enedioate <=> 2-Hydroxyhepta-2,4-dienedioate + CO2 (R04380, EC 4.1.1.68). Catalysed by 5-oxopent-3-ene-1,2,5-tricarboxylate decarboxylase / 2-hydroxyhepta-2,4-diene-1,7-dioate isomerase: hpaG_1 (GBP346_B0216), hpaG_2 (GBP346_B0217).
5) 2-Hydroxyhepta-2,4-dienedioate <=> 2-Oxohept-3-enedioate. 2-Oxohept-3-enedioate <=> 2-Hydroxyhepta-2,4-dienedioate (R04134, EC 5.3.3.-). Catalysed by 5-oxopent-3-ene-1,2,5-tricarboxylate decarboxylase / 2-hydroxyhepta-2,4-diene-1,7-dioate isomerase: hpaG_1, hpaG_2.

Galactonate degradation, De Ley-Doudoroff pathway, galactonate => glycerate-3P (module M00552, complete in this genome):
1) D-Galactonate <=> 2-Dehydro-3-deoxy-D-galactonate. D-Galactonate <=> 2-Dehydro-3-deoxy-D-galactonate + H2O (R03033, EC 4.2.1.6). Catalysed by galactonate dehydratase: GBP346_A0670.
2) 2-Dehydro-3-deoxy-D-galactonate <=> 2-Dehydro-3-deoxy-6-phospho-D-galactonate. ATP + 2-Dehydro-3-deoxy-D-galactonate <=> ADP + 2-Dehydro-3-deoxy-6-phospho-D-galactonate (R03387, EC 2.7.1.58). Catalysed by 2-dehydro-3-deoxygalactonokinase: GBP346_A3633.
